A KEGG organism pathway
Organism: Wolbachia endosymbiont of Liriomyza huidobrensis wLhui (Prokaryotes > Bacteria > Alphaproteobacteria > Rickettsiales)
The steps and any description are KEGG's general ones. This genome's genes are matched to them by orthology.
Only part of this genome's gene assignments is listed here.

Reactions
LL-2,6-Diaminoheptanedioate <=> meso-2,6-Diaminoheptanedioate (R02735, EC 5.1.1.7). Catalysed by diaminopimelate epimerase: dapF (ACFDSB_04475).

This pathway is D-Amino acid metabolism - Wolbachia endosymbiont of Liriomyza huidobrensis wLhui.
KEGG pathway wenl00470
Class: Metabolism > Metabolism of other amino acids
